AGORA2 Escherichia coli KTE7: Ubiquinone and other terpenoid-quinone biosynthesis
Organism: Escherichia coli KTE7
27 reactions and 17 genes.

1. oxidoreductase, EC 1.14.13.-
   2-Octaprenyl-3-methyl-6-methoxy-1,4-benzoquinone + Nicotinamide adenine dinucleotide phosphate - reduced + O2 => Water + Nicotinamide adenine dinucleotide phosphate + 2-Octaprenyl-3-methyl-5-hydroxy-6-methoxy-1,4-benzoquinone  (cytosol)
   Genes: 1169317.3.1291_16.peg
   MetaNetX MNXR60025

2. 3-demethylubiquinone-9 3-o-methyltransferase, EC 2.1.1.64
   S-Adenosyl-L-methionine + 2-Octaprenyl-3-methyl-5-hydroxy-6-methoxy-1,4-benzoquinone <=> S-Adenosyl-L-homocysteine + Ubiquinone-8  (cytosol)
   Genes: 1169317.3.3241_11.peg or 1169317.3.3241_11.peg or 1169317.3.448_11.peg or 1169317.3.448_11.peg
   MetaNetX MNXR85363

3. S-adenosylmethione,2-demthylmenaquinone methyltransferase (menaquinone 7)
   S-Adenosyl-L-homocysteine + Menaquinol 7 + Nicotinamide adenine dinucleotide phosphate => 2-Demethylmenaquinone 7 + S-Adenosyl-L-methionine + Nicotinamide adenine dinucleotide phosphate - reduced  (cytosol)
   MetaNetX MNXR93929

4. 1,4-dihydroxy-2-naphthoate polyprenyltransferase, EC 2.5.1.74
   2-Demethylmenaquinone 7 + Carbon dioxide + Nicotinamide adenine dinucleotide - reduced + Diphosphate => 1,4-Dihydroxy-2-naphthoate + all-trans-Heptaprenyl diphosphate + Nicotinamide adenine dinucleotide  (cytosol)
   MetaNetX MNXR79883

5. 1,4-dihydroxy-2-naphthoate octaprenyltransferase
   1,4-Dihydroxy-2-naphthoate + all-trans-Octaprenyl diphosphate => 2-Demethylmenaquinone 8 + Carbon dioxide + proton + Diphosphate  (cytosol)
   Genes: 1169317.3.5197.peg

6. S-adenosylmethione:2-demthylmenaquinone methyltransferase (menaquinone 8)
   2-Demethylmenaquinone 8 + S-Adenosyl-L-methionine <=> S-Adenosyl-L-homocysteine + proton + Menaquinone 8  (cytosol)
   Genes: 1169317.3.5104.peg
   MetaNetX MNXR68360

7. 1,4-dihydroxy-2-naphthoate octaprenyltransferase, EC 2.5.1.74
   1,4-Dihydroxy-2-naphthoate + proton + all-trans-Octaprenyl diphosphate => 2-Demethylmenaquinol 8 + Carbon dioxide + Diphosphate  (cytosol)
   MetaNetX MNXR55224

8. S-adenosylmethione:2-demthylmenaquinole methyltransferase (menaquinone 8), EC 2.1.1.163
   2-Demethylmenaquinol 8 + S-Adenosyl-L-methionine => S-Adenosyl-L-homocysteine + proton + Menaquinol 8  (cytosol)
   MetaNetX MNXR710

9. 3-Dimethylubiquinonol 3-methyltransferase, EC 2.1.1.64
   2-Octaprenyl-3-methyl-5-hydroxy-6-methoxy-1,4-benzoquinol + S-Adenosyl-L-methionine => S-Adenosyl-L-homocysteine + proton + Ubiquinol-8  (cytosol)
   MetaNetX MNXR1632

10. 2-octaprenyl-6-hydroxyphenol methylase, EC 2.1.1.222, 2.1.1.64
   2-Octaprenyl-6-hydroxyphenol + S-Adenosyl-L-methionine => 2-Octaprenyl-6-methoxyphenol + S-Adenosyl-L-homocysteine + proton  (cytosol)
   Genes: 1169317.3.3241_11.peg or 1169317.3.3241_11.peg or 1169317.3.448_11.peg or 1169317.3.448_11.peg
   MetaNetX MNXR3953

11. 2-octaprenyl-6-methoxyphenol hydroxylase, EC 1.14.13.-
   2-Octaprenyl-6-methoxyphenol + O2 => 2-Octaprenyl-6-methoxy-1,4-benzoquinone + Water  (cytosol)
   Genes: 1169317.3.4030.peg
   MetaNetX MNXR80794

12. 2-octaprenyl-6-methoxyphenol hydroxylase (anaerobic), EC 1.14.13.-
   2-Octaprenyl-6-methoxyphenol + 2 ATP + 3 Water + Nicotinamide adenine dinucleotide => 2-Octaprenyl-6-methoxy-1,4-benzoquinol + 2 ADP + 3 proton + Nicotinamide adenine dinucleotide - reduced + 2 hydrogenphosphate  (cytosol)

13. 2-Octaprenyl-6-methoxy-benzoquinol methylase, EC 2.1.1.201
   2-Octaprenyl-6-methoxy-1,4-benzoquinol + S-Adenosyl-L-methionine => 2-Octaprenyl-3-methyl-6-methoxy- 1,4-benzoquinol + S-Adenosyl-L-homocysteine + proton  (cytosol)
   MetaNetX MNXR69584

14. 2-Octaprenyl-3-methyl-6-methoxy-1,4-benzoquinol hydroxylase (anaerobic), EC 1.14.13.-
   2-Octaprenyl-3-methyl-6-methoxy- 1,4-benzoquinol + 2 ATP + 3 Water + Nicotinamide adenine dinucleotide => 2-Octaprenyl-3-methyl-5-hydroxy-6-methoxy-1,4-benzoquinol + 2 ADP + 3 proton + Nicotinamide adenine dinucleotide - reduced + 2 hydrogenphosphate  (cytosol)
   MetaNetX MNXR69587

15. Chorismate pyruvate lyase, EC 4.1.3.40
   chorismate => 4-hydroxybenzoate + Pyruvate  (cytosol)
   Genes: 1169317.3.42_1.peg
   MetaNetX MNXR1161

16. Hydroxybenzoate octaprenyltransferase, EC 2.5.1.39
   4-hydroxybenzoate + all-trans-Octaprenyl diphosphate => 3-Octaprenyl-4-hydroxybenzoate + Diphosphate  (cytosol)
   Genes: 1169317.3.43_4.peg
   MetaNetX MNXR55621

17. Octaprenyl-hydroxybenzoate decarboxylase, EC 4.1.1.-
   3-Octaprenyl-4-hydroxybenzoate + proton => 2-Octaprenylphenol + Carbon dioxide  (cytosol)
   Genes: 1169317.3.5112_6.peg
   MetaNetX MNXR3978

18. 2-Octaprenylphenol hydroxylase (anaerobic)
   2-Octaprenylphenol + 2 ATP + 3 Water + Nicotinamide adenine dinucleotide => 2-Octaprenyl-6-hydroxyphenol + 2 ADP + 3 proton + Nicotinamide adenine dinucleotide - reduced + 2 hydrogenphosphate  (cytosol)
   MetaNetX MNXR3981

19. 2 succinyl 6 hydroxy 2 4 cyclohexadiene 1 carboxylate synthase, EC 4.2.99.20, 2.2.1.9
   2-Oxoglutarate + proton + Isochorismate <=> 2-Succinyl-6-hydroxy-2,4-cyclohexadiene-1-carboxylate + Carbon dioxide + Pyruvate  (cytosol)
   MetaNetX MNXR27537

20. O-succinylbenzoate-CoA synthase, EC 4.2.1.-
   2-Succinyl-6-hydroxy-2,4-cyclohexadiene-1-carboxylate => Water + o-Succinylbenzoate  (cytosol)
   Genes: 1169317.3.3274.peg
   MetaNetX MNXR4945

21. o-succinylbenzoate-CoA ligase, EC 6.2.1.26
   ATP + Coenzyme A + o-Succinylbenzoate => AMP + Diphosphate + O-Succinylbenzoyl-CoA  (cytosol)
   Genes: 1169317.3.3273.peg
   MetaNetX MNXR4944

22. 1,4-dihydroxy-2-naphthoyl-CoA synthase
   proton + O-Succinylbenzoyl-CoA => 1,4-Dihydroxy-2-naphthoyl-CoA + Water  (cytosol)
   Genes: WAW_RS09635

23. 1,4-dihydroxy-2-naphthoyl-CoA hydrolase
   1,4-Dihydroxy-2-naphthoyl-CoA + Water => Coenzyme A + 1,4-Dihydroxy-2-naphthoate + proton  (cytosol)
   Genes: 1169317.3.2547.peg

24. naphthoate synthase, EC 4.1.3.36
   O-Succinylbenzoyl-CoA => Coenzyme A + 1,4-Dihydroxy-2-naphthoate  (cytosol)
   Genes: 1169317.3.3275.peg
   MetaNetX MNXR3857

25. isochorismate synthase, EC 5.4.99.6
   chorismate <=> Isochorismate  (cytosol)
   Genes: 1169317.3.3278.peg
   MetaNetX MNXR3070

26. 2-succinyl-5-enolpyruvyl-6-hydroxy-3-cyclohexene-1-carboxylic-acid synthase, EC 2.2.1.9
   2-Oxoglutarate + proton + Isochorismate => 2-Succinyl-5-enolpyruvyl-6-hydroxy-3-cyclohexene-1-carboxylate + Carbon dioxide  (cytosol)
   Genes: 1169317.3.3277.peg
   MetaNetX MNXR57284

27. 2-succinyl-6-hydroxy-2,4-cyclohexadiene-1-carboxylate synthase, EC 4.2.99.20
   2-Succinyl-5-enolpyruvyl-6-hydroxy-3-cyclohexene-1-carboxylate => 2-Succinyl-6-hydroxy-2,4-cyclohexadiene-1-carboxylate + Pyruvate  (cytosol)
   Genes: 1169317.3.3276.peg
   MetaNetX MNXR57288